Pathway: Biotin metabolism - Aneurinibacillus sp. Ricciae_BoGa-3
KEGG pathway aneu00780
Organism: Aneurinibacillus sp. Ricciae_BoGa-3 (Prokaryotes > Bacteria > Bacilli > Aneurinibacillus)
Genes are placed on KEGG's reference pathway by orthology. The organism may not use every step.
Class: Metabolism > Metabolism of cofactors and vitamins

Biotin (vitamin H or vitamin B7) is the essential cofactor of biotin-dependent carboxylases, such as pyruvate carboxylase and acetyl-CoA carboxylase. Mammals cannot synthesize biotin, while in bacteria, fungi, and plants it is synthesized from pimelate thioester through different pathways. In E. coli and many organisms, pimelate thioester is derived from malonyl-ACP. The pathway starts with the methylation to malonyl-ACP methyl ester, followed by the fatty acid chain elongation cycle to form pimeloyl-ACP methyl ester, which is then demethylated to form pimeloyl-ACP. Pimeloyl-ACP is converted to biotin through the final four steps in the biotin bicyclic ring assembly, which are conserved among biotin-producing organisms. In B. subtilis, biotin is derived from pimeloyl-ACP formed by oxidative cleavage of long-chain acyl-ACPs. Some bacteria synthesize biotin from pimeloyl-CoA derived from pimelate. Biotin is covalently attached to biotin-dependent carboxylase by biotin protein ligase, also known as holocarboxylase synthase in mammals, to form an active holocarboxylase. After degradation of the biotinylated carboxylase into biocytin, it is further degraded by biotinidase to release free biotin, which is recycled in holocarboxylase synthesis. Biotin is catabolized by beta-oxidation of the valeric acid side chain or oxidation of sulfur in the heterocyclic ring.

[Biotin biosynthesis, pimeloyl-ACP/CoA => biotin (module M00123, complete in this genome)]
1. Pimeloyl-[acyl-carrier protein] => 8-Amino-7-oxononanoate. Pimeloyl-[acyl-carrier protein] + L-Alanine <=> 8-Amino-7-oxononanoate + Acyl-carrier protein + CO2 (R10124, EC 2.3.1.47). Catalysed by 8-amino-7-oxononanoate synthase: bioF (PP175_04640).
2. New starting compound: Pimeloyl-CoA => 8-Amino-7-oxononanoate. Pimeloyl-CoA + L-Alanine <=> 8-Amino-7-oxononanoate + CoA + CO2 (R03210, EC 2.3.1.47). Catalysed by 8-amino-7-oxononanoate synthase: bioF.
3. 8-Amino-7-oxononanoate => 7,8-Diaminononanoate. S-Adenosyl-L-methionine + 8-Amino-7-oxononanoate <=> S-Adenosyl-4-methylthio-2-oxobutanoate + 7,8-Diaminononanoate (R03231, EC 2.6.1.62). Catalysed by adenosylmethionine---8-amino-7-oxononanoate aminotransferase: bioA (PP175_04635).
4. 7,8-Diaminononanoate => Dethiobiotin. ATP + 7,8-Diaminononanoate + CO2 <=> ADP + Orthophosphate + Dethiobiotin (R03182, EC 6.3.3.3). Catalysed by dethiobiotin synthetase: bioD (PP175_04645).
5. Dethiobiotin => Biotin. Dethiobiotin + Sulfur donor + 2 S-Adenosyl-L-methionine + 2 e- + 2 H+ <=> Biotin + 2 L-Methionine + 2 5'-Deoxyadenosine (R01078, EC 2.8.1.6). Catalysed by biotin synthase: bioB (PP175_20575).

[Pimeloyl-ACP biosynthesis, BioC-BioH pathway, malonyl-ACP => pimeloyl-ACP (module M00572, partly present)]
1. Malonyl-[acyl-carrier protein] => Malonyl-[acp] methyl ester. Reaction R09543. No gene is listed for this step.
2. Malonyl-[acp] methyl ester => 3-Ketoglutaryl-[acp] methyl ester. Malonyl-[acp] methyl ester + Malonyl-[acyl-carrier protein] <=> 3-Ketoglutaryl-[acp] methyl ester + CO2 + Acyl-carrier protein (R10115, EC 2.3.1.179). Catalysed by 3-oxoacyl-[acyl-carrier-protein] synthase II: fabF (PP175_04355), fabF (PP175_16380), fabF (PP175_16525).
3. 3-Ketoglutaryl-[acp] methyl ester => 3-Hydroxyglutaryl-[acp] methyl ester. 3-Ketoglutaryl-[acp] methyl ester + NADPH + H+ <=> 3-Hydroxyglutaryl-[acp] methyl ester + NADP+ (R10116, EC 1.1.1.100). Catalysed by 3-oxoacyl-[acyl-carrier protein] reductase: PP175_03400, PP175_07120, PP175_09605, fabG (PP175_13390), fabG (PP175_14250), fabG (PP175_16535), PP175_18690, PP175_21055.
4. 3-Hydroxyglutaryl-[acp] methyl ester => Enoylglutaryl-[acp] methyl ester. Reaction R10117. No gene is listed for this step.
5. Enoylglutaryl-[acp] methyl ester => Glutaryl-[acp] methyl ester. Enoylglutaryl-[acp] methyl ester + NADPH + H+ <=> Glutaryl-[acp] methyl ester + NADP+ (R10118, EC 1.3.1.10). Catalysed by enoyl-[acyl-carrier protein] reductase I: fabI (PP175_17180).
6. Glutaryl-[acp] methyl ester => 3-Ketopimeloyl-[acp] methyl ester. Glutaryl-[acp] methyl ester + Malonyl-[acyl-carrier protein] <=> 3-Ketopimeloyl-[acp] methyl ester + CO2 + Acyl-carrier protein (R10119, EC 2.3.1.179). Catalysed by 3-oxoacyl-[acyl-carrier-protein] synthase II: fabF.
7. 3-Ketopimeloyl-[acp] methyl ester => 3-Hydroxypimeloyl-[acp] methyl ester. 3-Ketopimeloyl-[acp] methyl ester + NADPH + H+ <=> 3-Hydroxypimeloyl-[acp] methyl ester + NADP+ (R10120, EC 1.1.1.100). Catalysed by 3-oxoacyl-[acyl-carrier protein] reductase: PP175_03400, PP175_07120, PP175_09605, fabG, PP175_18690, PP175_21055.
8. 3-Hydroxypimeloyl-[acp] methyl ester => Enoylpimeloyl-[acp] methyl ester. Reaction R10121. No gene is listed for this step.
9. Enoylpimeloyl-[acp] methyl ester => Pimeloyl-[acyl-carrier protein] methyl ester. Enoylpimeloyl-[acp] methyl ester + NADPH + H+ <=> Pimeloyl-[acyl-carrier protein] methyl ester + NADP+ (R10122, EC 1.3.1.10). Catalysed by enoyl-[acyl-carrier protein] reductase I: fabI.
10. Pimeloyl-[acyl-carrier protein] methyl ester => Pimeloyl-[acyl-carrier protein]. Reaction R09725. No gene is listed for this step.

[Further reactions]
* Pimelate => Pimeloyl-CoA. ATP + Pimelate + CoA <=> AMP + Diphosphate + Pimeloyl-CoA (R03209, EC 6.2.1.14). Catalysed by 6-carboxyhexanoate--CoA ligase: bioW (PP175_00220).
* 8-Amino-7-(carboxyamino)nonanoate => Dethiobiotin. 8-Amino-7-(carboxyamino)nonanoate + ATP <=> Dethiobiotin + ADP + Orthophosphate (R12934, EC 6.3.3.3). Catalysed by dethiobiotin synthetase: bioD.
* Biotin => Biotinyl-5'-AMP. ATP + Biotin <=> Diphosphate + Biotinyl-5'-AMP (R01074, EC 6.3.4.15). Catalysed by BirA family transcriptional regulator, biotin operon repressor / biotin---[acetyl-CoA-carboxylase] ligase: PP175_09455.
* Biotinyl-5'-AMP => Holo-[carboxylase]. Biotinyl-5'-AMP + Apo-[carboxylase] <=> AMP + Holo-[carboxylase] (R05145, EC 6.3.4.15). Catalysed by BirA family transcriptional regulator, biotin operon repressor / biotin---[acetyl-CoA-carboxylase] ligase: PP175_09455.

[Compounds on the reference map, across all species]
L-Lysine; Urea; Biotin; 7,8-Diaminononanoate; Pimeloyl-CoA; 8-Amino-7-oxononanoate; Malonyl-[acyl-carrier protein]; Biotinyl-CoA; Dethiobiotin; Pimelate; Biocytin; Biotinyl-5'-AMP; Holo-[carboxylase]; Malonyl-[acp] methyl ester; Pimeloyl-[acyl-carrier protein]; Pimeloyl-[acyl-carrier protein] methyl ester; 3-Ketoglutaryl-[acp] methyl ester; 3-Hydroxyglutaryl-[acp] methyl ester; Enoylglutaryl-[acp] methyl ester; Glutaryl-[acp] methyl ester; 3-Ketopimeloyl-[acp] methyl ester; 3-Hydroxypimeloyl-[acp] methyl ester; Enoylpimeloyl-[acp] methyl ester; Bisnorbiotin; Tetranorbiotin; Biotin sulfoxide; Biotin sulfone; Long-chain acyl-[acyl-carrier protein]; 8-Amino-7-(carboxyamino)nonanoate

[Modules complete in this genome]
* Biotin biosynthesis, pimeloyl-ACP/CoA => biotin (M00123)
* Biotin biosynthesis, BioW pathway, pimelate => pimeloyl-CoA => biotin (M00577)

[Related pathways]
* Fatty acid biosynthesis; Lysine degradation
